# Homologous recombination - Halorhabdus sp. CBA1104
KEGG pathway hala03440
Organism: Halorhabdus sp. CBA1104 (Prokaryotes > Archaea > Methanobacteriota > Halorhabdus)
The steps and any description are KEGG's general ones. This genome's genes are matched to them by orthology.
Class: Genetic Information Processing > Replication and repair

[Genes]
  Hrd1104_08450: DHH family phosphoesterase [K07462; EC 3.1.-.-]
  Hrd1104_09900: single-stranded DNA binding protein [K07466]
